1596.253 (emmamglass/ProbioticsAndWomensHealth): Cysteine and methionine metabolism
Organism: Lactobacillus gasseri
15 reactions and 17 genes.
The model file names no subsystems; reactions are grouped by the subsystem or pathway that their identifiers have in BiGG, VMH, KEGG or MetaCyc, so a group may be only a fragment of its pathway.
Gene identifiers with a prefix, such as lga:LGAS_0269, appear to be sequence matches in KEGG and can belong to other species.

reaction | equation | compartment | EC | gene rule | PMID
3-Mercaptolactate:NAD+ oxidoreductase | 3-Mercaptolactate + NAD <=> Mercaptopyruvate + NADH + H+ | cytosol | 1.1.1.27 | lga:LGAS_0269 or lga:LGAS_1540 or lga:LGAS_0849 | -
L-Cysteine Hydrogen-Sulfide-Lyase (Deaminating; Pyruvate-Forming) | H2O + L-Cysteine => H2S + NH3 + Pyruvate + H+ | cytosol | 4.1.99.1, 4.4.1.1, 4.4.1.28 | lpw:LpgJCM5343_12630 or fpe:Ferpe_0257 | -
L-Cystine L-Cysteine-Lyase (Deaminating) | L-Cystine + H2O <=> Thiocysteine + NH3 + Pyruvate | cytosol | 4.4.1.1, 4.4.1.8 | lpw:LpgJCM5343_12630 or fpe:Ferpe_0257 | -
Beta-cystathionase | (2R)-2-azaniumyl-4-{[(2R)-2-azaniumyl-2-carboxylatoethyl]sulfanyl}butanoate + H2O => Homocysteine + NH3 + Pyruvate | cytosol | 4.4.1.8 | lpw:LpgJCM5343_12630 or fpe:Ferpe_0257 | -
5-Methyltetrahydropteroyltriglutamate---Homocysteine S-Methyltransferase | 5-Methyltetrahydropteroyltri-L-glutamate + Homocysteine => Tetrahydropteroyltri-L-glutamate + L-Methionine | cytosol | 2.1.1.14 | lga:LGAS_1661 | -
L-methionine:oxidized-thioredoxin S-oxidoreductase | L-Methionine + H2O + trdox <=> L-Methionine S-oxide + trdrd | cytosol | 1.8.4.13, 1.8.4.14 | lga:LGAS_0475 | -
Methionine Adenosyltransferase | H2O + ATP + L-Methionine => Phosphate + PPi + S-Adenosyl-L-methionine + H+ | cytosol | 2.5.1.6 | lpw:LpgJCM5343_04470 | -
DNA (cytosine-5-)-methyltransferase | DNA cytosine + S-Adenosyl-L-methionine <=> DNA 5-methylcytosine + S-Adenosyl-homocysteine + H+ | cytosol | 2.1.1.37 | dsw:QR90_05065 or ral:Rumal_2514 or mani:DP067_03585 | -
S-Adenosyl-L-homocysteine homocysteinylribohydrolase | H2O + S-Adenosyl-homocysteine <=> S-Ribosylhomocysteine + Adenine | cytosol | 3.2.2.9 | lga:LGAS_1192 | -
5'-methylthioadenosine nucleosidase | 5-Methylthioadenosine + H2O <=> 5-Methylthio-D-ribose + Adenine | cytosol | 3.2.2.16, 3.2.2.9 | lga:LGAS_1192 | -
S-Methyl-5'-Thioadenosine:Phosphate S-Methyl-5-Thio-Alpha-D-Ribosyl-Transferase | methylthioribose-1-phosphate + Adenine => Phosphate + 5-Methylthioadenosine | cytosol | 2.4.2.28 | thep:DYI95_005460 | -
S-(5-deoxy-D-ribos-5-yl)-L-homocysteine homocysteine-lyase[(4S)-4,5-dihydroxypentan-2,3-dione-forming] | S-Ribosylhomocysteine => N-(3-Oxododecanoyl)homoserine lactone + Homocysteine | cytosol | 4.4.1.21 | lga:LGAS_1662 | -
5-Methyltetrahydrofolate:L-homocysteine S-methyltransferase | 5-Methyltetrahydrofolate + Homocysteine <=> L-Methionine + Tetrahydrofolate | cytosol | 2.1.1.13 | daa:AKL17_2636 | -
2-keto-4-methylthiobutyrate transamination | 4-methylthio 2-oxobutyrate + L-Glutamate <=> 2-Oxoglutarate + L-Methionine | cytosol | 2.6.1.5, 2.6.1.57 | mdv:C5Q96_00430 | -
D-Cysteine Desulfhydrase | D-Cysteine + H2O => NH3 + Pyruvate + H+ + H2S | cytosol | 4.4.1.15 | rto:RTO_27220 | -

Genes: dsw:QR90_05065, ral:Rumal_2514, mani:DP067_03585, lga:LGAS_0475, lga:LGAS_0269, lga:LGAS_1540, lga:LGAS_0849, lga:LGAS_1192, lpw:LpgJCM5343_12630, fpe:Ferpe_0257, lga:LGAS_1662, lga:LGAS_1661, lpw:LpgJCM5343_04470, rto:RTO_27220, mdv:C5Q96_00430, daa:AKL17_2636, thep:DYI95_005460